Exchange/demand reaction in Akkermansia sp KLE1798
Subsystem of AGORA2 Akkermansia sp KLE1798, a genome-scale metabolic model of Akkermansia sp KLE1798, version 2.01. It holds 96 reactions and 96 genes.

1. Demand for ATP, Cytosolic (DM_atp_c_)
   ATP + Water => ADP + proton + hydrogenphosphate  (cytosol)
   MetaNetX MNXR892

2. DNA replication (dreplication)
   => DNA replication  (cytosol)
   Genes: HMPREF3039_RS12500 and unknown genes and HMPREF3039_RS08885 and HMPREF3039_RS04650 and HMPREF3039_RS03465 and HMPREF3039_RS13060 and unknown genes and HMPREF3039_RS13340 and unknown gene and HMPREF3039_RS10295 and unknown gene and HMPREF3039_RS04670 and unknown gene and HMPREF3039_RS01275 and unknown gene and HMPREF3039_RS10290 and HMPREF3039_RS08835 and HMPREF3039_RS06730 and HMPREF3039_RS06600 and unknown gene and HMPREF3039_RS07325

3. Protein biosynthesis (pbiosynthesis)
   => Protein biosynthesis  (cytosol)
   Genes: HMPREF3039_RS10165 and HMPREF3039_RS08355 and HMPREF3039_RS04580 and HMPREF3039_RS09980 and HMPREF3039_RS09955 and HMPREF3039_RS05325 and HMPREF3039_RS10035 and HMPREF3039_RS09605 and HMPREF3039_RS03750 and HMPREF3039_RS11100 and unknown gene and HMPREF3039_RS02020 and HMPREF3039_RS12035 and HMPREF3039_RS10000 and HMPREF3039_RS12010 and HMPREF3039_RS05145 and HMPREF3039_RS01005 and unknown gene and HMPREF3039_RS01420 and HMPREF3039_RS12005 and HMPREF3039_RS08360 and HMPREF3039_RS09970 and HMPREF3039_RS06655 and HMPREF3039_RS07940 and HMPREF3039_RS10010 and HMPREF3039_RS05140 and HMPREF3039_RS11795 and HMPREF3039_RS10015 and HMPREF3039_RS08070 and HMPREF3039_RS09985 and HMPREF3039_RS07670 and HMPREF3039_RS05670 and HMPREF3039_RS10025 and HMPREF3039_RS00505 and HMPREF3039_RS00510 and HMPREF3039_RS12025 and HMPREF3039_RS09215 and HMPREF3039_RS12220 and HMPREF3039_RS00500 and HMPREF3039_RS10020 and HMPREF3039_RS03055 and HMPREF3039_RS11210 and HMPREF3039_RS10560 and HMPREF3039_RS09950 and HMPREF3039_RS11215 and HMPREF3039_RS06760 and HMPREF3039_RS06135 and HMPREF3039_RS12030 and HMPREF3039_RS09975 and HMPREF3039_RS03865 and HMPREF3039_RS05320 and HMPREF3039_RS09255 and HMPREF3039_RS08130 and HMPREF3039_RS12015 and HMPREF3039_RS07425 and HMPREF3039_RS02245 and HMPREF3039_RS06130 and HMPREF3039_RS00560 and HMPREF3039_RS05010 and HMPREF3039_RS12995 and HMPREF3039_RS06015 and HMPREF3039_RS07935 and HMPREF3039_RS09965 and HMPREF3039_RS07675 and HMPREF3039_RS07565 and HMPREF3039_RS10140 and unknown gene and HMPREF3039_RS05830 and HMPREF3039_RS03790 and HMPREF3039_RS08135 and HMPREF3039_RS07680 and HMPREF3039_RS12020 and HMPREF3039_RS00555 and HMPREF3039_RS09990 and HMPREF3039_RS03135 and unknown gene and HMPREF3039_RS10005

4. RNA transcription (rtranscription)
   => RNA transcription  (cytosol)
   Genes: HMPREF3039_RS03555 and unknown gene and HMPREF3039_RS06605 and HMPREF3039_RS13335 and unknown gene and HMPREF3039_RS04060 and unknown gene and HMPREF3039_RS00520 and HMPREF3039_RS00515 and HMPREF3039_RS11890 and unknown gene and HMPREF3039_RS09320 and HMPREF3039_RS05825

Boundary reactions, cytosol, leaves the system: 4-Hydroxy-benzyl alcohol; KDO(2)-lipid IV(A) with laurate.

Boundary reactions, cytosol, both ways: 4,5-dihydroxy-2,3-pentanedione; Produced biomass.

Boundary reactions, extracellular space, both ways: meso-2,6-Diaminoheptanedioate; 4-Aminobutanoate; Acetate; Acetaldehyde; N-acetyl-D-glucosamine; Adenine; L-alanyl-L-aspartate; L-alanyl-L-glutamine; L-alanyl-L-glutamate; L-alanylglycine; L-alanyl-L-histidine; L-alanyl-L-leucine; L-alanyl-L-threonine; D-Arabinose; Arbutin; L-asparagine; benzoate; Benzamide; calcium(2+); Cob(I)alamin; Cadmium; L-cysteinylglycine; Chloride; Carbon dioxide; Co2+; chromate; Cu2+; Ethanol; Fe2+; Fe3+; Folate; Formate; D-Fructose; galactitol; D-Galacturonate; D-Glucosamine; D-glucose; D-glucuronate; L-glutamate; Glycyl-L-asparagine; Glycyl-L-aspartate; Glycerol; Gly-Cys; Glycyl-L-glutamine; Glycyl-L-glutamate; Glycylleucine; Glycyl-L-methionine; Glycylphenylalanine; Glycylproline; Glycyl-L-tyrosine; Guanosine; proton; Water; Hg2+; Indole; potassium; D-lactate; L-leucine; Maltose; D-Mannose; L-methionyl-L-alanine; magnesium; Mn2+; D-Mannitol; Ammonium; O2; octadecanoate (n-C18:0); Lead; L-phenylalanine; Protoheme; hydrogenphosphate; Propionate; Diphosphate; Riboflavin; Salicin; D-glucitol; L-serine; Siroheme; sulfate; Spermidine; Succinate; Sucrose; L-threonine; Thymidine; Trehalose; tetradecanoate (n-C14:0); L-tyrosine; Zinc.

Genes: HMPREF3039_RS12500, HMPREF3039_RS08885, HMPREF3039_RS04650, HMPREF3039_RS03465, HMPREF3039_RS13060, HMPREF3039_RS13340, HMPREF3039_RS10295, HMPREF3039_RS04670, HMPREF3039_RS01275, HMPREF3039_RS10290, HMPREF3039_RS08835, HMPREF3039_RS06730, HMPREF3039_RS06600, HMPREF3039_RS07325, HMPREF3039_RS10165, HMPREF3039_RS08355, HMPREF3039_RS04580, HMPREF3039_RS09980, HMPREF3039_RS09955, HMPREF3039_RS05325, HMPREF3039_RS10035, HMPREF3039_RS09605, HMPREF3039_RS03750, HMPREF3039_RS11100, HMPREF3039_RS02020, HMPREF3039_RS12035, HMPREF3039_RS10000, HMPREF3039_RS12010, HMPREF3039_RS05145, HMPREF3039_RS01005, HMPREF3039_RS01420, HMPREF3039_RS12005, HMPREF3039_RS08360, HMPREF3039_RS09970, HMPREF3039_RS06655, HMPREF3039_RS07940, HMPREF3039_RS10010, HMPREF3039_RS05140, HMPREF3039_RS11795, HMPREF3039_RS10015, HMPREF3039_RS08070, HMPREF3039_RS09985, HMPREF3039_RS07670, HMPREF3039_RS05670, HMPREF3039_RS10025, HMPREF3039_RS00505, HMPREF3039_RS00510, HMPREF3039_RS12025, HMPREF3039_RS09215, HMPREF3039_RS12220, HMPREF3039_RS00500, HMPREF3039_RS10020, HMPREF3039_RS03055, HMPREF3039_RS11210, HMPREF3039_RS10560, HMPREF3039_RS09950, HMPREF3039_RS11215, HMPREF3039_RS06760, HMPREF3039_RS06135, HMPREF3039_RS12030, HMPREF3039_RS09975, HMPREF3039_RS03865, HMPREF3039_RS05320, HMPREF3039_RS09255, HMPREF3039_RS08130, HMPREF3039_RS12015, HMPREF3039_RS07425, HMPREF3039_RS02245, HMPREF3039_RS06130, HMPREF3039_RS00560, HMPREF3039_RS05010, HMPREF3039_RS12995, HMPREF3039_RS06015, HMPREF3039_RS07935, HMPREF3039_RS09965, HMPREF3039_RS07675, HMPREF3039_RS07565, HMPREF3039_RS10140, HMPREF3039_RS05830, HMPREF3039_RS03790, HMPREF3039_RS08135, HMPREF3039_RS07680, HMPREF3039_RS12020, HMPREF3039_RS00555, HMPREF3039_RS09990, HMPREF3039_RS03135, HMPREF3039_RS10005, HMPREF3039_RS03555, HMPREF3039_RS06605, HMPREF3039_RS13335, HMPREF3039_RS04060, HMPREF3039_RS00520, HMPREF3039_RS00515, HMPREF3039_RS11890, HMPREF3039_RS09320, HMPREF3039_RS05825